Pathway: Biosynthesis of secondary metabolites - Hymenobacter oligotrophus (part 2 of 2)
KEGG pathway hyh01110
Organism: Hymenobacter oligotrophus (Prokaryotes > Bacteria > Bacteroidota > Hymenobacter)
Genes are placed on KEGG's reference pathway by orthology. The organism may not use every step.

[Further reactions]
Acyl-carrier protein + Malonyl-CoA <=> Malonyl-[acyl-carrier protein]. Malonyl-CoA + Acyl-carrier protein <=> CoA + Malonyl-[acyl-carrier protein] (R01626, EC 2.3.1.39). Catalysed by [acyl-carrier-protein] S-malonyltransferase: fabD (D3Y59_07730).
Acetyl-CoA <=> Malonyl-CoA. ATP + Acetyl-CoA + HCO3- <=> ADP + Orthophosphate + Malonyl-CoA (R00742, EC 6.4.1.2). Catalysed by acetyl-CoA carboxylase, biotin carboxylase subunit: accC (D3Y59_04555), accC (D3Y59_05890); acetyl-CoA carboxylase carboxyl transferase subunit alpha: D3Y59_03710; acetyl-CoA carboxylase carboxyl transferase subunit beta: D3Y59_17175; acetyl-CoA carboxylase biotin carboxyl carrier protein: accB (D3Y59_05885).
Acetaldehyde <=> Acetate. Acetaldehyde + NAD+ + H2O <=> Acetate + NADH + H+ (R00710, EC 1.2.1.3). Catalysed by aldehyde dehydrogenase (NAD+): D3Y59_11585.
Acetate <=> Acetyl-CoA. ATP + Acetate + CoA <=> AMP + Diphosphate + Acetyl-CoA (R00235, EC 6.2.1.1). Catalysed by acetyl-CoA synthetase: acs (D3Y59_05260).
Propanoyl-CoA + Acetyl-CoA <=> 2-Methylacetoacetyl-CoA. Propanoyl-CoA + Acetyl-CoA <=> CoA + 2-Methylacetoacetyl-CoA (R00927, EC 2.3.1.16). Catalysed by acetyl-CoA acyltransferase: D3Y59_15410.
Malonyl-CoA <=> Dodecanoyl-[acyl-carrier protein]. Malonyl-CoA + Acetyl-CoA <=> Dodecanoyl-[acyl-carrier protein] (R11671). Catalysed by 3-oxoacyl-[acyl-carrier protein] reductase: fabG (D3Y59_08145), D3Y59_14260; enoyl-[acyl-carrier protein] reductase I: D3Y59_08885; [acyl-carrier-protein] S-malonyltransferase: fabD.
L-Aspartate <=> Oxaloacetate. L-Aspartate + 2-Oxoglutarate <=> Oxaloacetate + L-Glutamate (R00355, EC 2.6.1.1). Catalysed by aspartate aminotransferase: D3Y59_05330, D3Y59_08230, D3Y59_09905.
Oxaloacetate <=> Phosphoenolpyruvate. ATP + Oxaloacetate <=> ADP + Phosphoenolpyruvate + CO2 (R00341, EC 4.1.1.49). Catalysed by phosphoenolpyruvate carboxykinase (ATP): pckA (D3Y59_03780).
Pyruvate <=> Phosphoenolpyruvate. ATP + Pyruvate <=> ADP + Phosphoenolpyruvate (R00200, EC 2.7.1.40). Catalysed by pyruvate kinase: pyk (D3Y59_09340).
Pyruvate <=> Acetyl-CoA. Pyruvate + CoA + NAD+ <=> Acetyl-CoA + CO2 + NADH + H+ (R00209, EC 1.2.1.104). Catalysed by pyruvate dehydrogenase E1 component subunit alpha: pdhA (D3Y59_13660); pyruvate dehydrogenase E1 component subunit beta: D3Y59_06125; dihydrolipoyl dehydrogenase: lpdA; pyruvate dehydrogenase E2 component (dihydrolipoyllysine-residue acetyltransferase): D3Y59_01615.
L-Tyrosine <=> 3-(4-Hydroxyphenyl)pyruvate. L-Tyrosine + 2-Oxoglutarate <=> 3-(4-Hydroxyphenyl)pyruvate + L-Glutamate (R00734, EC 2.6.1.1, 2.6.1.9). Catalysed by aspartate aminotransferase: D3Y59_05330, D3Y59_08230, D3Y59_09905; histidinol-phosphate aminotransferase: hisC.
all-trans-Neurosporene <=> beta-Zeacarotene (R04801, EC 5.5.1.19). Catalysed by lycopene beta-cyclase: D3Y59_12470.
Dimethylallyl diphosphate <=> tRNA containing 6-isopentenyladenosine. Dimethylallyl diphosphate + tRNA adenine <=> Diphosphate + tRNA containing 6-isopentenyladenosine (R01122, EC 2.5.1.75). Catalysed by tRNA dimethylallyltransferase: miaA (D3Y59_02920).
Dimethylallyl diphosphate <=> 1-Hydroxy-2-methyl-2-butenyl 4-diphosphate. Dimethylallyl diphosphate + 2 Oxidized ferredoxin + H2O <=> 1-Hydroxy-2-methyl-2-butenyl 4-diphosphate + 2 Reduced ferredoxin + 2 H+ (R08210, EC 1.17.7.4). Catalysed by 4-hydroxy-3-methylbut-2-en-1-yl diphosphate reductase: D3Y59_07870, D3Y59_09705.
Menaquinone <=> Menaquinol. Menaquinone + H+ + NADH <=> Menaquinol + NAD+ (R02964, EC 1.6.5.2). Catalysed by NAD(P)H dehydrogenase (quinone): D3Y59_04980; NAD(P)H dehydrogenase (quinone): D3Y59_15880.
Phylloquinol <=> Phylloquinone. Phylloquinone + NADH + H+ <=> Phylloquinol + NAD+ (R03816, EC 1.6.5.2). Catalysed by NAD(P)H dehydrogenase (quinone): D3Y59_04980; NAD(P)H dehydrogenase (quinone): D3Y59_15880.
L-Valine <=> 3-Methyl-2-oxobutanoic acid. L-Valine + H2O + NAD+ <=> 3-Methyl-2-oxobutanoic acid + Ammonia + NADH + H+ (R01434, EC 1.4.1.9). Catalysed by leucine dehydrogenase: D3Y59_13950.
L-Isoleucine <=> (S)-3-Methyl-2-oxopentanoic acid. L-Isoleucine + NAD+ + H2O <=> (S)-3-Methyl-2-oxopentanoic acid + Ammonia + NADH + H+ (R02196, EC 1.4.1.9). Catalysed by leucine dehydrogenase: D3Y59_13950.
2-Oxoglutarate <=> Succinyl-CoA. 2-Oxoglutarate + CoA + NAD+ <=> Succinyl-CoA + CO2 + NADH + H+ (R08549, EC 1.2.1.105). Catalysed by 2-oxoglutarate dehydrogenase E1 component: D3Y59_11785; dihydrolipoyl dehydrogenase: lpdA; 2-oxoglutarate dehydrogenase E2 component (dihydrolipoamide succinyltransferase): D3Y59_05410, odhB (D3Y59_11780).
Uroporphyrinogen I <=> Coproporphyrinogen I. Uroporphyrinogen I <=> Coproporphyrinogen I + 4 CO2 (R04972, EC 4.1.1.37). Catalysed by uroporphyrinogen decarboxylase: hemE.
Coproporphyrinogen III <=> Coproporphyrin III. Coproporphyrinogen III + 3 Oxygen <=> Coproporphyrin III + 3 Hydrogen peroxide (R04178, EC 1.3.3.15). Catalysed by protoporphyrinogen/coproporphyrinogen III oxidase: hemG.
Protoporphyrin <=> Magnesium protoporphyrin. ATP + Protoporphyrin + Magnesium cation + H2O <=> ADP + Orthophosphate + Magnesium protoporphyrin + 2 H+ (R03877, EC 6.6.1.1). Catalysed by magnesium chelatase subunit I: D3Y59_05625.
Heme <=> Heme O. Heme + H2O + trans,trans-Farnesyl diphosphate <=> Heme O + Diphosphate (R07411, EC 2.5.1.141). Catalysed by heme o synthase: cyoE (D3Y59_00385).
Heme O <=> Heme A. Heme O + H2O + 2 Acceptor <=> Heme A + 2 Reduced acceptor (R07412, EC 1.17.99.9). Catalysed by heme a synthase: D3Y59_00380.
3-Phospho-D-glycerate <=> 3-Phospho-D-glyceroyl phosphate. ATP + 3-Phospho-D-glycerate <=> ADP + 3-Phospho-D-glyceroyl phosphate (R01512, EC 2.7.2.3). Catalysed by phosphoglycerate kinase: D3Y59_07430.
3-Phospho-D-glycerate <=> 3-Phosphonooxypyruvate. 3-Phospho-D-glycerate + NAD+ <=> 3-Phosphonooxypyruvate + NADH + H+ (R01513, EC 1.1.1.95). Catalysed by D-3-phosphoglycerate dehydrogenase / 2-oxoglutarate reductase: D3Y59_00710, D3Y59_05835.
L-Serine <=> Pyruvate. L-Serine <=> Pyruvate + Ammonia (R00220, EC 4.3.1.17). Catalysed by L-serine dehydratase: sdaAB (D3Y59_04210), sdaAA (D3Y59_14965).
O-Phospho-L-serine <=> 3-Phosphonooxypyruvate. O-Phospho-L-serine + 2-Oxoglutarate <=> 3-Phosphonooxypyruvate + L-Glutamate (R04173, EC 2.6.1.52). Catalysed by phosphoserine aminotransferase: D3Y59_05500.
L-Serine <=> L-Cysteine. L-Serine + Hydrogen sulfide <=> L-Cysteine + H2O (R00891, EC 4.2.1.22). Catalysed by cystathionine beta-synthase: D3Y59_09745.
L-Serine <=> L-Cystathionine. L-Serine + L-Homocysteine <=> L-Cystathionine + H2O (R01290, EC 4.2.1.22). Catalysed by cystathionine beta-synthase: D3Y59_09745.
L-Homocysteine <=> L-Methionine. 5-Methyltetrahydrofolate + L-Homocysteine <=> Tetrahydrofolate + L-Methionine (R00946, EC 2.1.1.13). Catalysed by 5-methyltetrahydrofolate--homocysteine methyltransferase: D3Y59_12555.
2-Oxo-5-methylthiopentanoic acid <=> Homomethionine. 2-Oxo-5-methylthiopentanoic acid + L-Amino acid <=> Homomethionine + 2-Oxo acid (R08622, EC 2.6.1.-). Catalysed by branched-chain amino acid aminotransferase: D3Y59_00140, D3Y59_11040.
2-Phospho-D-glycerate <=> Phosphoenolpyruvate. 2-Phospho-D-glycerate <=> Phosphoenolpyruvate + H2O (R00658, EC 4.2.1.11). Catalysed by enolase 1/2/3: D3Y59_16295.
2-Phospho-D-glycerate <=> 3-Phospho-D-glycerate (R01518, EC 5.4.2.12). Catalysed by 2,3-bisphosphoglycerate-independent phosphoglycerate mutase: D3Y59_13085.
Ammonia <=> L-Glutamine. L-Glutamine + H2O <=> L-Glutamate + Ammonia (R00256, EC 3.5.1.2, 6.3.5.5). Catalysed by carbamoyl-phosphate synthase large subunit: carB; carbamoyl-phosphate synthase small subunit: carA; phosphoribosylformylglycinamidine synthase subunit PurQ / glutaminase: D3Y59_11435.
L-Proline <=> (S)-1-Pyrroline-5-carboxylate. L-Proline + NAD+ <=> (S)-1-Pyrroline-5-carboxylate + NADH + H+ (R01248, EC 1.5.1.2). Catalysed by pyrroline-5-carboxylate reductase: proC (D3Y59_00735).
L-Proline <=> (S)-1-Pyrroline-5-carboxylate. L-Proline + NADP+ <=> (S)-1-Pyrroline-5-carboxylate + NADPH + H+ (R01251, EC 1.5.1.2). Catalysed by pyrroline-5-carboxylate reductase: proC.
L-Proline <=> (S)-1-Pyrroline-5-carboxylate. L-Proline + Quinone <=> (S)-1-Pyrroline-5-carboxylate + Hydroquinone (R01253, EC 1.5.5.2). Catalysed by proline dehydrogenase: D3Y59_08765.
Links D-Glyceraldehyde and D-Glycerate. D-Glyceraldehyde + NAD+ + H2O <=> D-Glycerate + NADH + H+ (R01752, EC 1.2.1.3). Catalysed by aldehyde dehydrogenase (NAD+): D3Y59_11585.
CDP-diacylglycerol <=> Phosphatidylserine. CDP-diacylglycerol + L-Serine <=> CMP + Phosphatidylserine (R01800, EC 2.7.8.8). Catalysed by CDP-diacylglycerol---serine O-phosphatidyltransferase: D3Y59_10480.
Phosphatidylserine <=> Phosphatidylethanolamine. Phosphatidylserine <=> Phosphatidylethanolamine + CO2 (R02055, EC 4.1.1.65). Catalysed by phosphatidylserine decarboxylase: D3Y59_14100.
Phosphatidate <=> CDP-diacylglycerol. CTP + Phosphatidate <=> Diphosphate + CDP-diacylglycerol (R01799, EC 2.7.7.41). Catalysed by phosphatidate cytidylyltransferase: D3Y59_14090.
Phosphatidate <=> 1-Acyl-sn-glycerol 3-phosphate. Phosphatidate + CoA <=> 1-Acyl-sn-glycerol 3-phosphate + Acyl-CoA (R02241, EC 2.3.1.51). Catalysed by 1-acyl-sn-glycerol-3-phosphate acyltransferase: D3Y59_00165.
ADP <=> ATP. ATP + NDP <=> ADP + Nucleoside triphosphate (R00331, EC 2.7.4.6). Catalysed by nucleoside-diphosphate kinase: D3Y59_10320.
L-Ornithine <=> L-Glutamate 5-semialdehyde. L-Ornithine + 2-Oxoglutarate <=> L-Glutamate 5-semialdehyde + L-Glutamate (R00667, EC 2.6.1.13). Catalysed by ornithine--oxo-acid transaminase: rocD (D3Y59_12230).
sn-Glycerol 3-phosphate <=> Glycerone phosphate. sn-Glycerol 3-phosphate + NAD+ <=> Glycerone phosphate + NADH + H+ (R00842, EC 1.1.1.94). Catalysed by glycerol-3-phosphate dehydrogenase (NAD(P)+): D3Y59_04225.
sn-Glycerol 3-phosphate <=> Glycerone phosphate. sn-Glycerol 3-phosphate + NADP+ <=> Glycerone phosphate + NADPH + H+ (R00844, EC 1.1.1.94). Catalysed by glycerol-3-phosphate dehydrogenase (NAD(P)+): D3Y59_04225.
sn-Glycerol 3-phosphate <=> Glycerone phosphate. sn-Glycerol 3-phosphate + FAD <=> Glycerone phosphate + FADH2 (R00848, EC 1.1.5.3). Catalysed by glycerol-3-phosphate dehydrogenase: D3Y59_05245.
sn-Glycerol 3-phosphate <=> 1-Acyl-sn-glycerol 3-phosphate. sn-Glycerol 3-phosphate + Acyl-CoA <=> 1-Acyl-sn-glycerol 3-phosphate + CoA (R00851, EC 2.3.1.15). Catalysed by glycerol-3-phosphate O-acyltransferase / dihydroxyacetone phosphate acyltransferase: D3Y59_13180.
sn-Glycerol 3-phosphate <=> 1-Acyl-sn-glycerol 3-phosphate. Acyl phosphate + sn-Glycerol 3-phosphate <=> 1-Acyl-sn-glycerol 3-phosphate + Orthophosphate (R12241, EC 2.3.1.275). Catalysed by acyl phosphate:glycerol-3-phosphate acyltransferase: plsY (D3Y59_15610).
D-Ribulose 5-phosphate <=> D-Xylulose 5-phosphate (R01529, EC 5.1.3.1). Catalysed by ribulose-phosphate 3-epimerase: D3Y59_04445.
2-Polyprenyl-6-methoxy-1,4-benzoquinone <=> 2-Polyprenyl-3-methyl-6-methoxy-1,4-benzoquinone. 2-Polyprenyl-6-methoxy-1,4-benzoquinone + S-Adenosyl-L-methionine <=> 2-Polyprenyl-3-methyl-6-methoxy-1,4-benzoquinone + S-Adenosyl-L-homocysteine (R08774). Catalysed by demethylmenaquinone methyltransferase / 2-methoxy-6-polyprenyl-1,4-benzoquinol methylase: ubiE.
D-Fructose 6-phosphate <=> D-Fructose 1,6-bisphosphate. ATP + D-Fructose 6-phosphate <=> ADP + D-Fructose 1,6-bisphosphate (R00756, EC 2.7.1.11). Catalysed by 6-phosphofructokinase 1: pfkA (D3Y59_02930).
D-Fructose 1,6-bisphosphate <=> Glycerone phosphate + D-Glyceraldehyde 3-phosphate (R01068, EC 4.1.2.13). Catalysed by fructose-bisphosphate aldolase, class II: D3Y59_09305; fructose-bisphosphate aldolase, class I: D3Y59_17170.
D-Glyceraldehyde 3-phosphate <=> Glycerone phosphate (R01015, EC 5.3.1.1). Catalysed by triosephosphate isomerase (TIM): D3Y59_15570.
D-Glyceraldehyde 3-phosphate <=> 3-Phospho-D-glyceroyl phosphate. D-Glyceraldehyde 3-phosphate + Orthophosphate + NAD+ <=> 3-Phospho-D-glyceroyl phosphate + NADH + H+ (R01061, EC 1.2.1.12). Catalysed by glyceraldehyde 3-phosphate dehydrogenase (phosphorylating): gap (D3Y59_03255).
D-Glyceraldehyde 3-phosphate + D-Fructose 6-phosphate <=> D-Erythrose 4-phosphate + D-Xylulose 5-phosphate. D-Fructose 6-phosphate + D-Glyceraldehyde 3-phosphate <=> D-Erythrose 4-phosphate + D-Xylulose 5-phosphate (R01067, EC 2.2.1.1). Catalysed by transketolase: D3Y59_02970, D3Y59_02980.
D-Glyceraldehyde 3-phosphate + Sedoheptulose 7-phosphate <=> D-Xylulose 5-phosphate + D-Ribose 5-phosphate. Sedoheptulose 7-phosphate + D-Glyceraldehyde 3-phosphate <=> D-Ribose 5-phosphate + D-Xylulose 5-phosphate (R01641, EC 2.2.1.1). Catalysed by transketolase: D3Y59_02970, D3Y59_02980.
D-Ribose 5-phosphate <=> 5-Phospho-alpha-D-ribose 1-diphosphate. ATP + D-Ribose 5-phosphate <=> AMP + 5-Phospho-alpha-D-ribose 1-diphosphate (R01049, EC 2.7.6.1). Catalysed by ribose-phosphate pyrophosphokinase: D3Y59_09435.
D-Ribose 5-phosphate <=> D-Ribulose 5-phosphate (R01056, EC 5.3.1.6). Catalysed by ribose 5-phosphate isomerase B: rpiB (D3Y59_13370).
D-Glyceraldehyde 3-phosphate + Sedoheptulose 7-phosphate <=> D-Erythrose 4-phosphate + D-Fructose 6-phosphate. Sedoheptulose 7-phosphate + D-Glyceraldehyde 3-phosphate <=> D-Erythrose 4-phosphate + D-Fructose 6-phosphate (R08575, EC 2.2.1.2). Catalysed by transaldolase: fsa (D3Y59_06305).
D-Fructose 6-phosphate <=> D-Fructose 1,6-bisphosphate. D-Fructose 1,6-bisphosphate + H2O <=> D-Fructose 6-phosphate + Orthophosphate (R00762, EC 3.1.3.11). Catalysed by fructose-1,6-bisphosphatase I: D3Y59_04330, D3Y59_05570.
2-Oxoadipate <=> Glutaryl-CoA. 2-Oxoadipate + CoA + NAD+ <=> Glutaryl-CoA + CO2 + NADH + H+ (R01933, EC 1.2.1.-). Catalysed by dihydrolipoyl dehydrogenase: lpdA; 2-oxoglutarate dehydrogenase E2 component (dihydrolipoamide succinyltransferase): D3Y59_05410, odhB.
Glutaryl-CoA <=> Crotonoyl-CoA. Glutaryl-CoA + Electron-transferring flavoprotein <=> Crotonoyl-CoA + Reduced electron-transferring flavoprotein + CO2 (R02488, EC 1.3.8.6). Catalysed by glutaryl-CoA dehydrogenase: D3Y59_16765.
Indole <=> L-Tryptophan. L-Serine + Indole <=> L-Tryptophan + H2O (R00674, EC 4.2.1.20). Catalysed by tryptophan synthase alpha chain: D3Y59_06625; tryptophan synthase beta chain: trpB.
L-Arginine <=> Urea + L-Ornithine. L-Arginine + H2O <=> L-Ornithine + Urea (R00551, EC 3.5.3.1). Catalysed by arginase: D3Y59_01230.
L-Arginine <=> Agmatine. L-Arginine <=> Agmatine + CO2 (R00566, EC 4.1.1.19). Catalysed by arginine decarboxylase: D3Y59_01225.
Agmatine <=> Putrescine. Agmatine + H2O <=> Putrescine + Urea (R01157, EC 3.5.3.11). Catalysed by agmatinase: speB (D3Y59_05930).
Propanoyl-CoA <=> (S)-Methylmalonyl-CoA. ATP + Propanoyl-CoA + HCO3- <=> ADP + Orthophosphate + (S)-Methylmalonyl-CoA (R01859, EC 6.4.1.3). Catalysed by propionyl-CoA carboxylase beta subunit: D3Y59_08715.
Isocitrate <=> 2-Oxoglutarate. Isocitrate + NAD+ <=> 2-Oxoglutarate + CO2 + NADH + H+ (R00709, EC 1.1.1.41). Catalysed by isocitrate dehydrogenase (NAD+): D3Y59_13965.
Isocitrate <=> Oxalosuccinate. Isocitrate + NADP+ <=> Oxalosuccinate + NADPH + H+ (R01899, EC 1.1.1.42). Catalysed by isocitrate dehydrogenase: D3Y59_06355, D3Y59_09885.
Oxalosuccinate <=> 2-Oxoglutarate. Oxalosuccinate <=> 2-Oxoglutarate + CO2 (R00268, EC 1.1.1.42). Catalysed by isocitrate dehydrogenase: D3Y59_06355, D3Y59_09885.
(S)-Malate <=> Oxaloacetate. (S)-Malate + Quinone <=> Oxaloacetate + Hydroquinone (R00361, EC 1.1.5.4). Catalysed by malate dehydrogenase (quinone): D3Y59_06995.
(S)-Malate <=> Fumarate. (S)-Malate <=> Fumarate + H2O (R01082, EC 4.2.1.2). Catalysed by fumarate hydratase, class II: fumC (D3Y59_13115).
D-Glucose 1-phosphate <=> alpha-D-Glucose 6-phosphate (R00959, EC 5.4.2.2). Catalysed by phosphoglucomutase: D3Y59_01935.
alpha-D-Glucose 6-phosphate <=> beta-D-Glucose 6-phosphate (R02739, EC 5.3.1.9). Catalysed by glucose-6-phosphate isomerase: D3Y59_11305.
alpha-D-Glucose 6-phosphate <=> beta-D-Fructose 6-phosphate (R02740, EC 5.3.1.9). Catalysed by glucose-6-phosphate isomerase: D3Y59_11305.
alpha-D-Glucose 6-phosphate <=> D-Fructose 6-phosphate (R13199, EC 5.3.1.9). Catalysed by glucose-6-phosphate isomerase: D3Y59_11305.
D-Glucose 1-phosphate <=> D-Glucose 6-phosphate (R08639, EC 5.4.2.2). Catalysed by phosphoglucomutase: D3Y59_01935.
D-Glucose 6-phosphate <=> D-Fructose 6-phosphate (R00771, EC 5.3.1.9). Catalysed by glucose-6-phosphate isomerase: D3Y59_11305.
1D-myo-Inositol 3-phosphate <=> myo-Inositol. 1D-myo-Inositol 3-phosphate + H2O <=> myo-Inositol + Orthophosphate (R01187, EC 3.1.3.25). Catalysed by myo-inositol-1(or 4)-monophosphatase: D3Y59_13420.
Starch <=> D-Glucose 1-phosphate. Starch + Orthophosphate <=> Amylose + D-Glucose 1-phosphate (R02111, EC 2.4.1.1). Catalysed by glycogen phosphorylase: glgP (D3Y59_13265); 4-alpha-glucanotransferase: D3Y59_12595; pullulanase: pulA (D3Y59_02435).
Starch <=> Maltose + Dextrin. Starch <=> Dextrin + Maltose (R02112, EC 3.2.1.1, 3.2.1.133). Catalysed by alpha-amylase: D3Y59_02700, D3Y59_16325; cyclomaltodextrinase / maltogenic alpha-amylase / neopullulanase: D3Y59_12625.
Maltodextrin <=> Maltose. Maltodextrin + H2O <=> Maltose (R11262, EC 3.2.1.1, 3.2.1.133). Catalysed by alpha-amylase: D3Y59_02700, D3Y59_16325; cyclomaltodextrinase / maltogenic alpha-amylase / neopullulanase: D3Y59_12625.
L-Homoserine <=> O-Succinyl-L-homoserine. Succinyl-CoA + L-Homoserine <=> CoA + O-Succinyl-L-homoserine (R01777, EC 2.3.1.46). Catalysed by homoserine O-acetyltransferase/O-succinyltransferase: metX (D3Y59_10645).
Succinate <=> Succinyl-CoA. ATP + Succinate + CoA <=> ADP + Orthophosphate + Succinyl-CoA (R00405, EC 6.2.1.5). Catalysed by succinyl-CoA synthetase alpha subunit: sucD (D3Y59_09750); succinyl-CoA synthetase beta subunit: D3Y59_07475.
Succinate <=> Fumarate. Quinone + Succinate <=> Hydroquinone + Fumarate (R02164, EC 1.3.5.1). Catalysed by succinate dehydrogenase flavoprotein subunit: D3Y59_07745; succinate dehydrogenase iron-sulfur subunit: D3Y59_07750; succinate dehydrogenase cytochrome b subunit: D3Y59_07740.
L-Threonine <=> Glycine. L-Threonine <=> Glycine + Acetaldehyde (R00751, EC 4.1.2.48). Catalysed by threonine aldolase: D3Y59_01765.
(3R,2'S)-Myxol 2'-alpha-L-fucoside <=> (3S,2'S)-4-Ketomyxol 2'-alpha-L-fucoside. (3R,2'S)-Myxol 2'-alpha-L-fucoside + 2 Reduced acceptor + 2 Oxygen <=> (3S,2'S)-4-Ketomyxol 2'-alpha-L-fucoside + 2 Acceptor + 3 H2O (R07557, EC 1.14.99.64). Catalysed by beta-carotene/zeaxanthin 4-ketolase: D3Y59_07865.
Links Echinenone and 3'-Hydroxyechinenone. Echinenone + 2 Reduced ferredoxin + H+ + Oxygen <=> 3'-Hydroxyechinenone + 2 Oxidized ferredoxin + H2O (R07561, EC 1.14.15.24). Catalysed by beta-carotene 3-hydroxylase: D3Y59_07900.
Links 3'-Hydroxyechinenone and Phoenicoxanthin. 3'-Hydroxyechinenone + 2 Reduced acceptor + 2 Oxygen <=> Phoenicoxanthin + 2 Acceptor + 3 H2O (R07566, EC 1.14.99.64). Catalysed by beta-carotene/zeaxanthin 4-ketolase: D3Y59_07865.
Links 3'-Hydroxyechinenone and Adonixanthin. 3'-Hydroxyechinenone + 2 Reduced ferredoxin + H+ + Oxygen <=> Adonixanthin + 2 Oxidized ferredoxin + H2O (R07569, EC 1.14.15.24). Catalysed by beta-carotene 3-hydroxylase: D3Y59_07900.
Adonixanthin <=> Astaxanthin. Adonixanthin + 2 Reduced acceptor + 2 Oxygen <=> Astaxanthin + 2 Acceptor + 3 H2O (R07573, EC 1.14.99.64). Catalysed by beta-carotene/zeaxanthin 4-ketolase: D3Y59_07865.
Echinenone <=> 3-Hydroxyechinenone. Echinenone + 2 Reduced ferredoxin + H+ + Oxygen <=> 3-Hydroxyechinenone + 2 Oxidized ferredoxin + H2O (R07562, EC 1.14.15.24). Catalysed by beta-carotene 3-hydroxylase: D3Y59_07900.
3-Hydroxyechinenone <=> Phoenicoxanthin. 3-Hydroxyechinenone + 2 Reduced acceptor + 2 Oxygen <=> Phoenicoxanthin + 2 Acceptor + 3 H2O (R07567, EC 1.14.99.63). Catalysed by beta-carotene/zeaxanthin 4-ketolase: D3Y59_07865.
3-Hydroxyechinenone <=> Adonixanthin. 3-Hydroxyechinenone + 2 Reduced ferredoxin + H+ + Oxygen <=> Adonixanthin + 2 Oxidized ferredoxin + H2O (R07570, EC 1.14.15.24). Catalysed by beta-carotene 3-hydroxylase: D3Y59_07900.
Zeaxanthin <=> Adonixanthin. Zeaxanthin + 2 Reduced acceptor + 2 Oxygen <=> Adonixanthin + 2 Acceptor + 3 H2O (R07571, EC 1.14.99.64). Catalysed by beta-carotene/zeaxanthin 4-ketolase: D3Y59_07865.
Links beta-Cryptoxanthin and 3'-Hydroxyechinenone. beta-Cryptoxanthin + 2 Reduced acceptor + 2 Oxygen <=> 3'-Hydroxyechinenone + 2 Acceptor + 3 H2O (R07564, EC 1.14.99.63). Catalysed by beta-carotene/zeaxanthin 4-ketolase: D3Y59_07865.
beta-Cryptoxanthin <=> 3-Hydroxyechinenone. beta-Cryptoxanthin + 2 Reduced acceptor + 2 Oxygen <=> 3-Hydroxyechinenone + 2 Acceptor + 3 H2O (R07565, EC 1.14.99.64). Catalysed by beta-carotene/zeaxanthin 4-ketolase: D3Y59_07865.
Penicillin <=> 6-Aminopenicillanate. Penicillin + H2O <=> Carboxylate + 6-Aminopenicillanate (R02170, EC 3.5.1.11). Catalysed by penicillin G amidase: D3Y59_14525.
Fe-coproporphyrin III <=> Coproporphyrin III. Fe-coproporphyrin III + 2 H+ <=> Coproporphyrin III + Fe2+ (R11329, EC 4.99.1.9). Catalysed by protoporphyrin/coproporphyrin ferrochelatase: D3Y59_15350.
Aminofructose 6-phosphate <=> Iminoerythrose 4-phosphate. Aminofructose 6-phosphate + D-Ribose 5-phosphate <=> Iminoerythrose 4-phosphate + Sedoheptulose 7-phosphate (R06590, EC 2.2.1.1). Catalysed by transketolase: D3Y59_02970, D3Y59_02980.
4,4'-Diaponeurosporene <=> 4,4'-Diaponeurosporenic acid. 4,4'-Diaponeurosporene + 3 Reduced acceptor + 3 Oxygen <=> 4,4'-Diaponeurosporenic acid + 3 Acceptor + 4 H2O (R07654). Catalysed by diapolycopene oxygenase: crtI (D3Y59_13295).
4,4'-Diapolycopene <=> 4,4'-Diapolycopenedial. 4,4'-Diapolycopene + 4 Reduced acceptor + 4 Oxygen <=> 4,4'-Diapolycopenedial + 4 Acceptor + 6 H2O (R09671, EC 1.14.99.44). Catalysed by diapolycopene oxygenase: crtI.
AMP <=> ADP. ATP + AMP <=> 2 ADP (R00127, EC 2.7.4.3). Catalysed by adenylate kinase: D3Y59_09025.
IMP <=> 1-(5'-Phosphoribosyl)-5-formamido-4-imidazolecarboxamide. IMP + H2O <=> 1-(5'-Phosphoribosyl)-5-formamido-4-imidazolecarboxamide (R01127, EC 3.5.4.10). Catalysed by phosphoribosylaminoimidazolecarboxamide formyltransferase / IMP cyclohydrolase: purH (D3Y59_10395).
IMP <=> Xanthosine 5'-phosphate. IMP + NAD+ + H2O <=> Xanthosine 5'-phosphate + NADH + H+ (R01130, EC 1.1.1.205). Catalysed by IMP dehydrogenase: guaB (D3Y59_16685).
Xanthosine 5'-phosphate <=> Xanthine. Xanthosine 5'-phosphate + Diphosphate <=> Xanthine + 5-Phospho-alpha-D-ribose 1-diphosphate (R02142, EC 2.4.2.8). Catalysed by hypoxanthine phosphoribosyltransferase: hpt (D3Y59_09030).
Xanthosine 5'-phosphate <=> Xanthosine. Xanthosine 5'-phosphate + H2O <=> Xanthosine + Orthophosphate (R02719, EC 3.1.3.5). Catalysed by 5'-nucleotidase: D3Y59_17675; 5'/3'-nucleotidase: surE (D3Y59_05140).
Xanthosine <=> Xanthine. Xanthosine + Orthophosphate <=> Xanthine + alpha-D-Ribose 1-phosphate (R02297, EC 2.4.2.1). Catalysed by purine-nucleoside phosphorylase: D3Y59_08125.
L-Asparagine <=> L-Aspartate. ATP + L-Aspartate + Ammonia <=> AMP + Diphosphate + L-Asparagine (R00483, EC 6.3.1.1). Catalysed by aspartate--ammonia ligase: D3Y59_02510.
L-Asparagine <=> L-Aspartate. L-Asparagine + H2O <=> L-Aspartate + Ammonia (R00485, EC 3.5.1.1). Catalysed by L-asparaginase: D3Y59_06845; L-asparaginase / beta-aspartyl-peptidase: D3Y59_03640, D3Y59_04785, D3Y59_17230.
Sulfate <=> Adenylyl sulfate. ATP + Sulfate <=> Diphosphate + Adenylyl sulfate (R00529, EC 2.7.7.4). Catalysed by sulfate adenylyltransferase subunit 1: D3Y59_15330; sulfate adenylyltransferase subunit 2: cysD (D3Y59_15335).
L-Asparagine <=> L-Aspartate. ATP + L-Aspartate + L-Glutamine + H2O <=> AMP + Diphosphate + L-Asparagine + L-Glutamate (R00578, EC 6.3.5.4). Catalysed by asparagine synthase (glutamine-hydrolysing): asnB (D3Y59_09155).
Ethanol <=> Acetaldehyde. Ethanol + NADP+ <=> Acetaldehyde + NADPH + H+ (R00746, EC 1.1.1.2). Catalysed by alcohol dehydrogenase (NADP+): D3Y59_09915.
5-Phosphoribosylamine <=> 5-Phospho-alpha-D-ribose 1-diphosphate. 5-Phosphoribosylamine + Diphosphate + L-Glutamate <=> L-Glutamine + 5-Phospho-alpha-D-ribose 1-diphosphate + H2O (R01072, EC 2.4.2.14). Catalysed by amidophosphoribosyltransferase: purF (D3Y59_11415).
L-Leucine <=> 4-Methyl-2-oxopentanoate. L-Leucine + H2O + NAD+ <=> 4-Methyl-2-oxopentanoate + Ammonia + NADH + H+ (R01088, EC 1.4.1.9). Catalysed by leucine dehydrogenase: D3Y59_13950.
L-Leucine <=> 4-Methyl-2-oxopentanoate. L-Leucine + 2-Oxoglutarate <=> 4-Methyl-2-oxopentanoate + L-Glutamate (R01090, EC 2.6.1.42). Catalysed by branched-chain amino acid aminotransferase: D3Y59_00140, D3Y59_11040.
alpha-D-Glucose <=> beta-D-Glucose (R01602, EC 5.1.3.3). Catalysed by aldose 1-epimerase: D3Y59_12650.
Long-chain acyl-CoA <=> Long-chain alcohol. Long-chain acyl-CoA + 2 NADPH + 2 H+ <=> Long-chain alcohol + 2 NADP+ + CoA (R10104, EC 1.2.1.84). Catalysed by alcohol-forming fatty acyl-CoA reductase: D3Y59_12305.
(S)-3-Hydroxybutanoyl-CoA <=> Crotonoyl-CoA. (S)-3-Hydroxybutanoyl-CoA <=> Crotonoyl-CoA + H2O (R03026, EC 4.2.1.150, 4.2.1.17). Catalysed by enoyl-CoA hydratase: D3Y59_05580; short-chain-enoyl-CoA hydratase: D3Y59_10745.
5-Phosphoribosylamine <=> 5'-Phosphoribosylglycinamide. ATP + 5-Phosphoribosylamine + Glycine <=> ADP + Orthophosphate + 5'-Phosphoribosylglycinamide (R04144, EC 6.3.4.13). Catalysed by phosphoribosylamine---glycine ligase: purD (D3Y59_11425).
5'-Phosphoribosylglycinamide <=> 5'-Phosphoribosyl-N-formylglycinamide. 10-Formyltetrahydrofolate + 5'-Phosphoribosylglycinamide <=> Tetrahydrofolate + 5'-Phosphoribosyl-N-formylglycinamide (R04325, EC 2.1.2.2). Catalysed by phosphoribosylglycinamide formyltransferase 1: purN (D3Y59_11420).
5'-Phosphoribosyl-N-formylglycinamide <=> 2-(Formamido)-N1-(5'-phosphoribosyl)acetamidine. ATP + 5'-Phosphoribosyl-N-formylglycinamide + L-Glutamine + H2O <=> ADP + Orthophosphate + 2-(Formamido)-N1-(5'-phosphoribosyl)acetamidine + L-Glutamate (R04463, EC 6.3.5.3). Catalysed by phosphoribosylformylglycinamidine synthase subunit PurQ / glutaminase: D3Y59_11435; phosphoribosylformylglycinamidine synthase subunit PurSL: D3Y59_11440.
2-(Formamido)-N1-(5'-phosphoribosyl)acetamidine <=> Aminoimidazole ribotide. ATP + 2-(Formamido)-N1-(5'-phosphoribosyl)acetamidine <=> ADP + Orthophosphate + Aminoimidazole ribotide (R04208, EC 6.3.3.1). Catalysed by phosphoribosylformylglycinamidine cyclo-ligase: D3Y59_11410.
Aminoimidazole ribotide <=> 5-Carboxyamino-1-(5-phospho-D-ribosyl)imidazole. ATP + Aminoimidazole ribotide + HCO3- <=> ADP + Orthophosphate + 5-Carboxyamino-1-(5-phospho-D-ribosyl)imidazole (R07404, EC 6.3.4.18). Catalysed by 5-(carboxyamino)imidazole ribonucleotide synthase: D3Y59_04940.
5-Carboxyamino-1-(5-phospho-D-ribosyl)imidazole <=> 1-(5-Phospho-D-ribosyl)-5-amino-4-imidazolecarboxylate (R07405, EC 5.4.99.18). Catalysed by 5-(carboxyamino)imidazole ribonucleotide mutase: purE (D3Y59_04935), purE (D3Y59_08205).
1-(5-Phospho-D-ribosyl)-5-amino-4-imidazolecarboxylate <=> 1-(5'-Phosphoribosyl)-5-amino-4-(N-succinocarboxamide)-imidazole. ATP + 1-(5-Phospho-D-ribosyl)-5-amino-4-imidazolecarboxylate + L-Aspartate <=> ADP + Orthophosphate + 1-(5'-Phosphoribosyl)-5-amino-4-(N-succinocarboxamide)-imidazole (R04591, EC 6.3.2.6). Catalysed by phosphoribosylaminoimidazole-succinocarboxamide synthase: D3Y59_11430.
1-(5'-Phosphoribosyl)-5-amino-4-(N-succinocarboxamide)-imidazole <=> 1-(5'-Phosphoribosyl)-5-amino-4-imidazolecarboxamide. 1-(5'-Phosphoribosyl)-5-amino-4-(N-succinocarboxamide)-imidazole <=> Fumarate + 1-(5'-Phosphoribosyl)-5-amino-4-imidazolecarboxamide (R04559, EC 4.3.2.2). Catalysed by adenylosuccinate lyase: D3Y59_01195.
1-(5'-Phosphoribosyl)-5-amino-4-imidazolecarboxamide <=> 1-(5'-Phosphoribosyl)-5-formamido-4-imidazolecarboxamide. 10-Formyltetrahydrofolate + 1-(5'-Phosphoribosyl)-5-amino-4-imidazolecarboxamide <=> Tetrahydrofolate + 1-(5'-Phosphoribosyl)-5-formamido-4-imidazolecarboxamide (R04560, EC 2.1.2.3). Catalysed by phosphoribosylaminoimidazolecarboxamide formyltransferase / IMP cyclohydrolase: purH.
(2S,3S)-3-Hydroxy-2-methylbutanoyl-CoA <=> 2-Methylbut-2-enoyl-CoA. (2S,3S)-3-Hydroxy-2-methylbutanoyl-CoA <=> 2-Methylbut-2-enoyl-CoA + H2O (R04204, EC 4.2.1.17). Catalysed by enoyl-CoA hydratase: D3Y59_05580.
2-Octaprenyl-6-methoxy-1,4-benzoquinone <=> 2-Octaprenyl-3-methyl-6-methoxy-1,4-benzoquinone. 2-Octaprenyl-6-methoxy-1,4-benzoquinone + S-Adenosyl-L-methionine <=> 2-Octaprenyl-3-methyl-6-methoxy-1,4-benzoquinone + S-Adenosyl-L-homocysteine (R04990). Catalysed by demethylmenaquinone methyltransferase / 2-methoxy-6-polyprenyl-1,4-benzoquinol methylase: ubiE.
UDP-glucose <=> Amylose. UDP-glucose + Amylose <=> UDP + Amylose (R00292, EC 2.4.1.11). Catalysed by glycogen synthase: D3Y59_01340.
D-Fructose <=> D-Fructose 6-phosphate. ATP + D-Fructose <=> ADP + D-Fructose 6-phosphate (R00760, EC 2.7.1.4). Catalysed by fructokinase: D3Y59_11540.
Sucrose <=> D-Fructose. Sucrose + H2O <=> D-Fructose + D-Glucose (R00801, EC 3.2.1.20). Catalysed by alpha-glucosidase: D3Y59_00820.
UDP-glucose <=> alpha,alpha'-Trehalose 6-phosphate. UDP-glucose + alpha-D-Glucose 6-phosphate <=> UDP + alpha,alpha'-Trehalose 6-phosphate (R02737, EC 2.4.1.15). Catalysed by trehalose 6-phosphate synthase/phosphatase: D3Y59_12655.
alpha,alpha'-Trehalose 6-phosphate <=> alpha,alpha-Trehalose. alpha,alpha'-Trehalose 6-phosphate + H2O <=> alpha,alpha-Trehalose + Orthophosphate (R02778, EC 3.1.3.12). Catalysed by trehalose 6-phosphate synthase/phosphatase: D3Y59_12655.
(S)-3-Methyl-2-oxopentanoic acid + Enzyme N6-(lipoyl)lysine <=> [Dihydrolipoyllysine-residue (2-methylpropanoyl)transferase] S-(2-methylbutanoyl)dihydrolipoyllysine + CO2 (R04225, EC 1.2.4.4). Catalysed by 2-oxoisovalerate dehydrogenase E1 component: D3Y59_04150, D3Y59_11895.
Prephytoene diphosphate <=> all-trans-Phytoene + Diphosphate (R07270, EC 2.5.1.32). Catalysed by 15-cis-phytoene synthase: D3Y59_07880.
Enzyme N6-(dihydrolipoyl)lysine + NAD+ <=> Enzyme N6-(lipoyl)lysine + NADH + H+ (R07618, EC 1.8.1.4). Catalysed by dihydrolipoyl dehydrogenase: lpdA.

[Other genes on the map]
plsX (D3Y59_05870): phosphate acyltransferase PlsX [K03621; EC 2.3.1.274]
D3Y59_05425: carbon-nitrogen hydrolase family protein [K12251; EC 3.5.1.53]

[Modules complete in this genome]
Cysteine biosynthesis, serine => cysteine (M00021)
Tryptophan biosynthesis, chorismate => tryptophan (M00023)
Histidine biosynthesis, PRPP => histidine (M00026)
Glyoxylate cycle (M00012)
Heme biosynthesis, plants and bacteria, glutamate => heme (M00121)
Lycopene biosynthesis, geranylgeranyl-PP => lycopene (M00097)
dTDP-L-Rha biosynthesis, Glc-1P => dTDP-L-Rha (M00793)
Astaxanthin biosynthesis, beta-carotene => astaxanthin (M01044)
Zeaxanthin biosynthesis, lycopene => beta-carotene => zeaxanthin (M01045)
